# De Novo Triacylglycerol Biosynthesis TG(14:1(9Z)/20:4(5Z,8Z,11Z,14Z)/22:1(13Z)) (SMP0020985, PW021860)

Organism: Homo sapiens
Category: Metabolic

## Summary
A triglyceride (TG, triacylglycerol, TAG, or triacylglyceride) is an ester derived from glycerol and three fatty acids. Triglycerides are the main constituents of body fat in humans and other animals, as well as vegetable fat. They are also present in the blood to enable the bidirectional transference of adipose fat and blood glucose from the liver, and are a major component of human skin oils. (Wikipedia) De novo biosynthesis of triglycerides is also known as the phosphatidic acid pathway, and it is mainly associated with the liver and adipose tissue. All membrane-localized enzymes are coloured dark green in the image. First, dihydroxyacetone phosphate (or glycerone phosphate) from glycolysis is used by the cytosolic enzyme glycerol-3-phosphate dehydrogenase [NAD(+)] to synthesize sn-glycerol 3-phosphate. Second, the mitochondrial outer membrane enzyme glycerol-3-phosphate acyltransferase esterifies an acyl-group to the sn-1 position of sn-glycerol 3-phosphate to form 1-acyl-sn-glycerol 3-phosphate (lysophosphatidic acid or LPA). The next three steps are localized to the endoplasmic reticulum membrane. The enzyme 1-acyl-sn-glycerol-3-phosphate acyltransferase converts LPA into phosphatidic acid (1,2-diacyl-sn-glycerol 3-phosphate) by esterifying an acyl-group to the sn-2 position of the glycerol backbone. Next, magnesium-dependent phosphatidate phosphatase catalyzes the conversion of phosphatidic acid into diacylglycerol. Last, the enzyme diacylglycerol O-acyltransferase synthesizes triacylglycerol from diacylglycerol and a fatty acyl-CoA.

## Steps
1. NADH + Dihydroxyacetone phosphate + Hydrogen Ion => NAD + Glycerol 3-phosphate; catalyst: Glycerol-3-phosphate dehydrogenase [NAD(+)], cytoplasmic (GPD1)
2. Myristoleoyl-CoA + Glycerol 3-phosphate => Coenzyme A + LPA(14:1(9Z)/0:0); catalyst: Glycerol-3-phosphate acyltransferase 1, mitochondrial (GPAM)
3. Arachidonyl-CoA + LPA(14:1(9Z)/0:0) => Coenzyme A + PA(14:1(9Z)/20:4(5Z,8Z,11Z,14Z)); catalyst: 1-acyl-sn-glycerol-3-phosphate acyltransferase alpha (AGPAT1)
4. Water + PA(14:1(9Z)/20:4(5Z,8Z,11Z,14Z)) => DG(14:1(9Z)/20:4(5Z,8Z,11Z,14Z)/0:0) + Phosphate; catalyst: Phosphatidate phosphatase LPIN1 (LPIN1)
5. DG(14:1(9Z)/20:4(5Z,8Z,11Z,14Z)/0:0) + Erucoyl-CoA => Coenzyme A + TG(14:1(9Z)/20:4(5Z,8Z,11Z,14Z)/22:1(13Z)); catalyst: Diacylglycerol O-acyltransferase 1 (DGAT1)

## Linked pathways
Glycolysis via Dihydroxyacetone phosphate

## Proteins
Glycerol-3-phosphate acyltransferase 1, mitochondrial (GPAM, Q9HCL2); Glycerol-3-phosphate dehydrogenase [NAD(+)], cytoplasmic (GPD1, P21695); 1-acyl-sn-glycerol-3-phosphate acyltransferase alpha (AGPAT1, Q99943); Diacylglycerol O-acyltransferase 1 (DGAT1, O75907); Phosphatidate phosphatase LPIN1 (LPIN1, Q14693)

## Metabolites
Arachidonyl-CoA; Coenzyme A; DG(14:1(9Z)/20:4(5Z,8Z,11Z,14Z)/0:0); Dihydroxyacetone phosphate; Erucoyl-CoA; Glycerol 3-phosphate; Hydrogen Ion; LPA(14:1(9Z)/0:0); Myristoleoyl-CoA; NAD; NADH; PA(14:1(9Z)/20:4(5Z,8Z,11Z,14Z)); Phosphate; TG(14:1(9Z)/20:4(5Z,8Z,11Z,14Z)/22:1(13Z)); Water

## References
PMID 18238778, PMID 21873652, PMID 16214399, PMID 8944226, PMID 24549054, PMID 7772607, PMID 14702039, PMID 17974005